One subsystem of Path2Models BMID000000140421, a genome-scale metabolic model of Acidithiobacillus ferrooxidans (strain ATCC 53993): 18 reactions and 27 genes.
The model assigns no subsystems; reactions are grouped by the KEGG pathway of their KEGG reaction, so a group may be only a fragment of its pathway. Arrows are two-way because the pipeline did not curate directions.

reaction | equation | compartment | EC | gene rule | PMID
D-glycero-beta-D-manno-heptose-7-phosphate aldose-ketose-isomerase | sedoheptulose 7-phosphate(2-) <-> D-glycero-beta-D-manno-heptose 7-phosphate | intracellular | 5.3.1.28 | Lferr_0862 | -
D-glycero-beta-D-manno-heptose 1,7-bisphosphate 7-phosphohydrolase | D-glycero-beta-D-manno-heptose 1,7-bisphosphate + H2O <-> D-glycero-beta-D-manno-heptose 1-phosphate + phosphate | intracellular | 3.1.3.82 | Lferr_2211 or MetaCyc_GHE0_2253_MONOMER | -
ATP:D-glycero-beta-D-manno-heptose 1-phosphate adenylyltransferase | H(+) + D-glycero-beta-D-manno-heptose 1-phosphate + ATP <-> diphosphate(3-) + ADP-D-glycero-D-manno-heptose(2-) | intracellular | 2.7.7.70 | MetaCyc_GHE0_1152_MONOMER | -
ADP-D-glycero-D-manno-heptose 6-epimerase | ADP-D-glycero-D-manno-heptose(2-) <-> ADP-L-glycero-beta-D-manno-heptose | intracellular | 5.1.3.20 | Lferr_1635 or MetaCyc_GHE0_1666_MONOMER | -
CTP:3-deoxy-D-manno-octulosonate cytidylyltransferase | H(+) + diphosphate(3-) + CMP-3-deoxy-D-manno-octulosonate <-> CTP(3-) + 3-deoxy-D-manno-octulosonate | intracellular | 2.7.7.38 | Lferr_0651 or MetaCyc_GHE0_664_MONOMER | -
3-Deoxy-D-manno-octulosonate-8-phosphate 8-phosphohydrolase | phosphate + 3-deoxy-D-manno-octulosonate <-> 8-phosphonato-3-deoxy-D-manno-oct-2-ulosonate(3-) + H2O | intracellular | 3.1.3.45 | Lferr_2637 or MetaCyc_GHE0_2687_MONOMER | -
phosphoenolpyruvate:D-arabinose-5-phosphate C-(1-carboxyvinyl)transferase (phosphate-hydrolysing, 2-carboxy-2-oxoethyl-forming) | D-arabinose 5-phosphate + H2O + phosphoenolpyruvate <-> 8-phosphonato-3-deoxy-D-manno-oct-2-ulosonate(3-) + phosphate | intracellular | 2.5.1.55, 4.1.2.16 | Lferr_0974 or MetaCyc_GHE0_991_MONOMER | -
R05146 | (KDO)2-(lauroyl)-lipid IVA + holo-[acyl-carrier protein] <-> a dodecanoyl-[acp] + (KDO)2-lipid IVA | intracellular | 2.3.1.- | Lferr_0414 | -
CMP-3-deoxy-D-manno-oct-2-ulosonate:(KDO)-lipid IVA 3-deoxy-D-manno-oct-2-ulosonate transferase | H(+) + CMP + (KDO)2-lipid IVA <-> (KDO)-lipid IVA + CMP-3-deoxy-D-manno-octulosonate | intracellular | 2.4.99.13 | Lferr_0413 or Lferr_2302 or MetaCyc_GHE0_416_MONOMER | -
CMP-3-deoxy-D-manno-oct-2-ulosonate:lipid IVA 3-deoxy-D-manno-oct-2-ulosonate transferase | H(+) + (KDO)-lipid IVA + CMP <-> lipid IVA(4-) + CMP-3-deoxy-D-manno-octulosonate | intracellular | 2.4.99.12 | Lferr_0413 or Lferr_2302 or MetaCyc_GHE0_2347_MONOMER | -
ATP:2,3,2',3'-tetrakis(3-hydroxytetradecanoyl)-D-glucosaminyl-beta-D-1,6-glucosaminyl-alpha-phosphate 4-O'-phosphotransferase | H(+) + lipid IVA(4-) + ADP <-> lipid A disaccharide + ATP | intracellular | 2.7.1.130 | Lferr_0649 or MetaCyc_GHE0_662_MONOMER | -
UDP-2,3-bis(3-hydroxytetradecanoyl)glucosamine:2,3-bis-(3-hydroxytetradecanoyl)-alpha-D-glucosaminyl-1-phosphate 2,3-bis(3-hydroxytetradecanoyl)-glucosaminyltransferase | H(+) + lipid A disaccharide + UDP <-> UDP-2,3-bis(3-hydroxytetradecanoyl)-D-glucosamine(2-) + lipid X(2-) | intracellular | 2.4.1.182 | Lferr_1175 or MetaCyc_GHE0_1199_MONOMER | -
UDP-2,3-bis[(3R)-3-hydroxymyristoyl]-alpha-D-glucosamine 2,3-bis[(3R)-3-hydroxymyristoyl]-beta-D-glucosaminyl 1-phosphate phosphohydrolase | 2 H(+) + lipid X(2-) + UMP(2-) <-> UDP-2,3-bis(3-hydroxytetradecanoyl)-D-glucosamine(2-) + H2O | intracellular | 3.6.1.54 | Lferr_1656 or MetaCyc_GHE0_1687_MONOMER | -
(3R)-3-hydroxymyristoyl-[acyl-carrier protein]:UDP-3-O-[(3R)-3-hydroxymyristoyl]-alpha-D-glucosamine N-acetyltransferase | UDP-2,3-bis(3-hydroxytetradecanoyl)-D-glucosamine(2-) + holo-[acyl-carrier protein] <-> (3R)-3-Hydroxytetradecanoyl-[acyl-carrier protein] + UDP-3-O-[(3R)-3-hydroxytetradecanoyl]-D-glucosamine(1-) | intracellular | 2.3.1.191 | Lferr_1170 | -
(R)-3-Hydroxytetradecanoly-[acyl-carrier-protein]:UDP-N-acetyl-glucosamine 3-O-(3-hydroxytetradecanoyl)transferase | UDP-3-O-[(3R)-3-hydroxytetradecanoyl]-N-acetyl-alpha-D-glucosamine + holo-[acyl-carrier protein] <-> (3R)-3-Hydroxytetradecanoyl-[acyl-carrier protein] + UDP-N-acetyl-alpha-D-glucosamine(2-) | intracellular | 2.3.1.129 | Lferr_1172 | -
UDP-3-O-[(3R)-3-hydroxymyristoyl]-N-acetylglucosamine amidohydrolase | H2O + UDP-3-O-[(3R)-3-hydroxytetradecanoyl]-N-acetyl-alpha-D-glucosamine <-> UDP-3-O-[(3R)-3-hydroxytetradecanoyl]-D-glucosamine(1-) + acetate | intracellular | 3.5.1.108 | Lferr_0399 or MetaCyc_GHE0_402_MONOMER | -
D-glycero-alpha-D-manno-heptose 1,7-bisphosphate 7-phosphohydrolase | H2O + D-glycero-alpha-D-manno-heptose 1,7-bisphosphate <-> D-glycero-alpha-D-manno-heptose 1-phosphate + phosphate | intracellular | 3.1.3.83 | Lferr_2211 | -
D-glycero-alpha-D-manno-heptose 7-phosphate aldose-ketose-isomerase | sedoheptulose 7-phosphate(2-) <-> D-glycero-alpha-D-manno-heptose 7-phosphate | intracellular | 5.3.1.28 | Lferr_0862 | -

Genes: Lferr_0651, MetaCyc_GHE0_664_MONOMER, Lferr_2637, MetaCyc_GHE0_2687_MONOMER, Lferr_0649, MetaCyc_GHE0_662_MONOMER, Lferr_1175, MetaCyc_GHE0_1199_MONOMER, Lferr_0862, Lferr_2211, MetaCyc_GHE0_2253_MONOMER, Lferr_0414, Lferr_0413, Lferr_2302, MetaCyc_GHE0_416_MONOMER, MetaCyc_GHE0_2347_MONOMER, Lferr_1635, MetaCyc_GHE0_1666_MONOMER, Lferr_1656, MetaCyc_GHE0_1687_MONOMER, Lferr_0974, MetaCyc_GHE0_991_MONOMER, Lferr_1170, Lferr_0399, MetaCyc_GHE0_402_MONOMER, Lferr_1172, MetaCyc_GHE0_1152_MONOMER

Subsystem: Lipopolysaccharide biosynthesis